One subsystem of SRR9205683.asm1 (Gibbons-Lab/2021_microbiome_course_data), a genome-scale metabolic model of an organism or community that the file does not name: 4 reactions and 1 gene.
The model file names no subsystems; reactions are grouped by the subsystem or pathway that their identifiers have in BiGG, VMH, KEGG or MetaCyc, so a group may be only a fragment of its pathway.

reaction | equation | compartment | EC | gene rule | PMID
Hydroxymethylglutaryl CoA reductase | Coenzyme A + R Mevalonate + 2 Nicotinamide adenine dinucleotide phosphate <=> 2 H+ + Hydroxymethylglutaryl CoA + 2 Nicotinamide adenine dinucleotide phosphate - reduced | cytosol | 1.1.1.34 | - | -
Mevalonate kinase  atp | ATP + R Mevalonate => R 5 Phosphomevalonate + ADP + H+ | cytosol | 2.7.1.36 | k141_29_5 | -
Phosphomevalonate kinase | R 5 Phosphomevalonate + ATP => R 5 Diphosphomevalonate + ADP | cytosol | 2.7.4.2 | - | -
Diphosphomevalonate decarboxylase | R 5 Diphosphomevalonate + ATP => ADP + CO2 + Isopentenyl diphosphate + Phosphate | cytosol | 4.1.1.33 | - | -

Subsystem: Sterol Biosynthesis